One subsystem of . (ModelSEED/MicrobiomeNotebooks), a genome-scale metabolic model of Parabacteroides sp. D13: 10 reactions and 5 genes.
The model file names no subsystems; reactions are grouped by the subsystem or pathway that their identifiers have in BiGG, VMH, KEGG or MetaCyc, so a group may be only a fragment of its pathway.

reaction | equation | compartment | EC | gene rule | PMID
D-ribulose 5-phosphate formate-lyase (L-3,4-dihydroxybutan-2-one 4-phosphate-forming) | D-Ribulose5-phosphate -> Formate + H+ + 3-4-dihydroxy-2-butanone4-phosphate | cytosol | 4.1.99.12 | LOJHAC_21010 | -
5-amino-6-(D-ribitylamino)uracil butanedionetransferase | 4--1-D-Ribitylamino-5-aminouracil + 3-4-dihydroxy-2-butanone4-phosphate -> 2 H2O + Phosphate + H+ + 6-7-Dimethyl-8--1-D-ribityllumazine | cytosol | 2.5.1.78 | LOJHAC_07520 | -
6,7-Dimethyl-8-(1-D-ribityl)lumazine:6,7-dimethyl-8-(1-D-ribityl)lumazine 2,3-butanediyltransferase | H+ + 2 6-7-Dimethyl-8--1-D-ribityllumazine -> Riboflavin + 4--1-D-Ribitylamino-5-aminouracil | cytosol | 2.5.1.9 | LOJHAC_06305 | -
ATP:riboflavin 5'-phosphotransferase | ATP + Riboflavin <-> ADP + FMN + H+ | cytosol | 2.7.1.26 | LOJHAC_19710 | -
ATP:FMN adenylyltransferase | ATP + FMN -> PPi + FAD | cytosol | 2.7.7.2 | LOJHAC_19710 | -
GTP 7,8-8,9-dihydrolase (diphosphate-forming) | 3 H2O + GTP -> PPi + Formate + 3 H+ + 2,5-Diamino-6-(5'-phosphoribosylamino)-4-pyrimidineone | cytosol | 3.5.4.25 | LOJHAC_21010 | -
2,5-Diamino-6-hydroxy-4-(5-phosphoribosylamino)-pyrimidine 2-aminohydrolase | H2O + H+ + 2,5-Diamino-6-(5'-phosphoribosylamino)-4-pyrimidineone -> NH3 + 5-Amino-6--5-phosphoribosylaminouracil | cytosol | 3.5.4.26 | LOJHAC_22180 | -
5-amino-6-(5-phosphoribitylamino)uracil:NADP+ 1'-oxidoreductase | NADP + 5-Amino-6--5-phosphoribitylaminouracil <-> NADPH + H+ + 5-Amino-6--5-phosphoribosylaminouracil | cytosol | 1.1.1.193 | LOJHAC_22180 | -
2,5-diamino-6-ribitylamino-4(3H)-pyrimidinone 5'-phosphate deaminase | H2O + H+ + 2,5-diamino-6-ribitylamino-4(3H)-pyrimidinone 5'-phosphate -> NH3 + 5-Amino-6--5-phosphoribitylaminouracil | cytosol | 3.5.4.- | LOJHAC_22180 | -
pyrimidine phosphatase | H2O + 5-Amino-6--5-phosphoribitylaminouracil -> Phosphate + 4--1-D-Ribitylamino-5-aminouracil | cytosol | 3.1.3.-, 3.1.3.104 | - | -

Subsystem: Riboflavin metabolism